Cardiolipin Biosynthesis CL(15:0/i-18:0/i-18:0/i-24:0) (SMP0205398)

Organism: Homo sapiens
Category: Metabolite Pathway / Metabolic

Description:
Cardiolipin (CL) is an important component of the inner mitochondrial membrane where it constitutes about 20% of the total lipid composition. It is essential for the optimal function of numerous enzymes that are involved in mitochondrial energy metabolism (Wikipedia). Cardiolipin biosynthesis occurs mainly in the mitochondria, but there also exists an alternative synthesis route for CDP-diacylglycerol that takes place in the endoplasmic reticulum. This second route may supplement this pathway. All membrane-localized enzymes are coloured dark green in the image. First, dihydroxyacetone phosphate (or glycerone phosphate) from glycolysis is used by the cytosolic enzyme glycerol-3-phosphate dehydrogenase [NAD(+)] to synthesize sn-glycerol 3-phosphate. Second, the mitochondrial outer membrane enzyme glycerol-3-phosphate acyltransferase esterifies an acyl-group to the sn-1 position of sn-glycerol 3-phosphate to form 1-acyl-sn-glycerol 3-phosphate (lysophosphatidic acid or LPA). Third, the enzyme 1-acyl-sn-glycerol-3-phosphate acyltransferase converts LPA into phosphatidic acid (PA or 1,2-diacyl-sn-glycerol 3-phosphate) by esterifying an acyl-group to the sn-2 position of the glycerol backbone. PA is then transferred to the inner mitochondrial membrane to continue cardiolipin synthesis. Fourth, magnesium-dependent phosphatidate cytidylyltransferase catalyzes the conversion of PA into CDP-diacylglycerol. Fifth, CDP-diacylglycerol--glycerol-3-phosphate 3-phosphatidyltransferase synthesizes phosphatidylglycerophosphate (PGP). Sixth, phosphatidylglycerophosphatase and protein-tyrosine phosphatase dephosphorylates PGP to form phosphatidylglycerol (PG). Last, cardiolipin synthase catalyzes the synthesis of cardiolipin by transferring a phosphatidyl group from a second CDP-diacylglycerol to PG. It requires a divalent metal cation cofactor.

Proteins:
Glycerol-3-phosphate dehydrogenase [NAD(+)], cytoplasmic (GPD1, P21695); 1-Acyl-sn-glycerol-3-phosphate acyltransferase epsilon (AGPAT5, Q9NUQ2); Phosphatidate cytidylyltransferase 2 (CDS2, O95674); CDP-diacylglycerol--glycerol-3-phosphate 3-phosphatidyltransferase, mitochondrial (PGS1, Q32NB8); Phosphatidylglycerophosphatase and protein-tyrosine phosphatase 1 (PTPMT1, Q8WUK0); Cardiolipin synthase (CRLS1, Q9UJA2); Glycerol-3-phosphate acyltransferase

Genes in the diagram:
GPAM

Metabolites:
CDP-DG(i-18:0/i-24:0); Coenzyme A; Cytidine monophosphate; Cytidine triphosphate; Dihydroxyacetone phosphate; Glycerol 3-phosphate; Hydrogen Ion; Isooctadecanoyl-CoA; LysoPA(15:0/0:0); NAD; NADH; Pentadecanoyl-CoA; PG(16:0/16:0); Phosphate; Pyrophosphate; Water

Reactions among these elements:
1. Dihydroxyacetone phosphate + NADH => Glycerol 3-phosphate + NAD; catalyst: Glycerol-3-phosphate dehydrogenase [NAD(+)], cytoplasmic (GPD1)
2. Pentadecanoyl-CoA + Glycerol 3-phosphate => Coenzyme A + LysoPA(15:0/0:0); catalyst: Glycerol-3-phosphate acyltransferase (GPAM), glycerol-3-phosphate acyltransferase

References:
PMID 16678169, PMID 21173190, PMID 22409430, PMID 16460752, PMID 24549054, PMID 7772607, PMID 14702039, PMID 17974005